# Cardiolipin Biosynthesis CL(16:0/17:0/i-17:0/20:0) (SMP0664429)

Organism: Rattus norvegicus
Category: Metabolite Pathway / Metabolic
Propagated by homology from SMP0223919

## Description
Cardiolipin (CL) is an important component of the inner mitochondrial membrane where it constitutes about 20% of the total lipid composition. It is essential for the optimal function of numerous enzymes that are involved in mitochondrial energy metabolism (Wikipedia). Cardiolipin biosynthesis occurs mainly in the mitochondria, but there also exists an alternative synthesis route for CDP-diacylglycerol that takes place in the endoplasmic reticulum. This second route may supplement this pathway. All membrane-localized enzymes are coloured dark green in the image. First, dihydroxyacetone phosphate (or glycerone phosphate) from glycolysis is used by the cytosolic enzyme glycerol-3-phosphate dehydrogenase [NAD(+)] to synthesize sn-glycerol 3-phosphate. Second, the mitochondrial outer membrane enzyme glycerol-3-phosphate acyltransferase esterifies an acyl-group to the sn-1 position of sn-glycerol 3-phosphate to form 1-acyl-sn-glycerol 3-phosphate (lysophosphatidic acid or LPA). Third, the enzyme 1-acyl-sn-glycerol-3-phosphate acyltransferase converts LPA into phosphatidic acid (PA or 1,2-diacyl-sn-glycerol 3-phosphate) by esterifying an acyl-group to the sn-2 position of the glycerol backbone. PA is then transferred to the inner mitochondrial membrane to continue cardiolipin synthesis. Fourth, magnesium-dependent phosphatidate cytidylyltransferase catalyzes the conversion of PA into CDP-diacylglycerol. Fifth, CDP-diacylglycerol--glycerol-3-phosphate 3-phosphatidyltransferase synthesizes phosphatidylglycerophosphate (PGP). Sixth, phosphatidylglycerophosphatase and protein-tyrosine phosphatase dephosphorylates PGP to form phosphatidylglycerol (PG). Last, cardiolipin synthase catalyzes the synthesis of cardiolipin by transferring a phosphatidyl group from a second CDP-diacylglycerol to PG. It requires a divalent metal cation cofactor.

## References
PMID 15057822, PMID 22673903, PMID 15489334, PMID 15632090